One subsystem of 2702.502 (emmamglass/bacterialvaginosis_interactions), a genome-scale metabolic model of Gardnerella vaginalis: 13 reactions and 11 genes.
The model file names no subsystems; reactions are grouped by the subsystem or pathway that their identifiers have in BiGG, VMH, KEGG or MetaCyc, so a group may be only a fragment of its pathway.
Gene identifiers with a prefix, such as gva:HMPREF0424_0218, appear to be sequence matches in KEGG and can belong to other species.

1. Dahpsyn-Rxn.N, EC 2.5.1.54, 4.1.2.15
   Phosphoenolpyruvate + D-Erythrose4-phosphate + H2O -> DAHP + Phosphate  (cytosol)
   Genes: gva:HMPREF0424_0218

2. 3-Dehydroquinate-Synthase-Rxn.D, EC 4.2.3.4
   DAHP -> Phosphate + 5-Dehydroquinate  (cytosol)
   Genes: gva:HMPREF0424_0380

3. 3-DEHYDROQUINATE-DEHYDRATASE-RXN, EC 4.2.1.10
   5-Dehydroquinate <-> 3-Dehydroshikimate + H2O  (cytosol)
   Genes: gvg:HMPREF0421_21085 or gva:HMPREF0424_0381

4. Shikimate 5-Dehydrogenase, EC 1.1.1.25, 1.1.1.282
   Shikimate + NADP <-> NADPH + H+ + 3-Dehydroshikimate  (cytosol)
   Genes: gva:HMPREF0424_0911

5. L-Arogenate hydro-lyase (decarboxylating), EC 4.2.1.51, 4.2.1.91
   Pretyrosine + H+ -> L-Phenylalanine + H2O + CO2  (cytosol)
   Genes: gva:HMPREF0424_0482 or bbay:A4V04_08065 or vcc:FAZ90_06410

6. ANPRT, EC 2.4.2.18
   Anthranilate + PRPP -> N-5-phosphoribosyl-anthranilate + PPi + H+  (cytosol)
   Genes: daa:AKL17_1428

7. N-(5-Phospho-beta-D-ribosyl)anthranilate ketol-isomerase, EC 5.3.1.24
   N-5-phosphoribosyl-anthranilate <-> 1-(2-carboxyphenylamino)-1-deoxyribulose 5-phosphate  (cytosol)

8. 1-(2-Carboxyphenylamino)-1-Deoxy-D-Ribulose-5-Phosphate Carboxy-Lyase(Cyclizing), EC 4.1.1.48
   1-(2-carboxyphenylamino)-1-deoxyribulose 5-phosphate + H+ -> H2O + CO2 + Indoleglycerol phosphate  (cytosol)

9. ATP:shikimate 3-phosphotransferase, EC 2.7.1.71
   ATP + Shikimate <-> 3-phosphoshikimate + ADP + H+  (cytosol)
   Genes: gva:HMPREF0424_0380

10. Chorismate Synthase, EC 4.2.3.5
   5-O--1-Carboxyvinyl-3-phosphoshikimate -> Phosphate + Chorismate  (cytosol)
   Genes: gva:HMPREF0424_0379

11. Chorismate Mutase, EC 5.4.99.5
   Chorismate -> Prephenate  (cytosol)
   Genes: gva:HMPREF0424_0482

12. Prephenate Dehydrogenase, EC 1.3.1.12
   Prephenate + NAD -> p-hydroxyphenylpyruvate + NADH + CO2  (cytosol)
   Genes: gva:HMPREF0424_0483

13. Prephenate Dehydratase, EC 4.2.1.51, 4.2.1.91
   H+ + Prephenate -> Phenylpyruvate + H2O + CO2  (cytosol)
   Genes: gva:HMPREF0424_0482 or bbay:A4V04_08065 or vcc:FAZ90_06410

Subsystem: Phenylalanine, tyrosine and tryptophan biosynthesis